filtered-Reactions.tbl (DriesClose/Validation-PaRMMoSaHN): 3-hydroxypropanoate/4-hydroxybutanate cycle
Organism: an organism or community that the file does not name
28 reactions and 9 genes.

- 2 Acetyl-CoA <-> CoA + Acetoacetyl-CoA in the cytosol. Acetyl-CoA:acetyl-CoA C-acetyltransferase (EC 2.3.1.16, 2.3.1.9), encoded by BCPNCO_14705 or BCPNCO_19510. KEGG R00238; MetaNetX MNXR95194.
- NAD + (S)-3-Hydroxybutyryl-CoA <-> H+ + NADH + Acetoacetyl-CoA in the cytosol. (S)-3-Hydroxybutanoyl-CoA:NAD+ oxidoreductase (EC 1.1.1.35), encoded by BCPNCO_13885. KEGG R01975; MetaNetX MNXR100541.
- Acetyl-CoA + Butyryl-CoA <-> CoA + 3-Oxohexanoyl-CoA in the cytosol. butanoyl-CoA:acetyl-CoA C-butanoyltransferase (EC 2.3.1.9, 2.3.1.16), encoded by BCPNCO_14705 or BCPNCO_19510. KEGG R01177; MetaNetX MNXR95196.
- NAD + (S)-Hydroxyhexanoyl-CoA <-> H+ + NADH + 3-Oxohexanoyl-CoA in the cytosol. (S)-Hydroxyhexanoyl-CoA:NAD+ oxidoreductase (EC 1.1.1.35), encoded by BCPNCO_13885. KEGG R04748; MetaNetX MNXR100543.
- (S)-3-Hydroxybutyryl-CoA <-> H2O + Crotonyl-CoA in the cytosol. (S)-3-Hydroxybutanoyl-CoA hydro-lyase (EC 4.2.1.150), encoded by BCPNCO_13905. KEGG R03026; MetaNetX MNXR97883.
- (R)-3-Hydroxybutanoyl-CoA <-> H2O + Crotonyl-CoA in the cytosol. (3R)-3-Hydroxybutanoyl-CoA hydro-lyase (EC 4.2.1.150), encoded by BCPNCO_13905. KEGG R03027; MetaNetX MNXR107898.
- H2O + H+ + Crotonyl-CoA <-> 3-Hydroxybutanoyl-CoA in the cytosol. rxn03874 (EC 4.2.1.150), encoded by BCPNCO_13905. KEGG R05595; MetaNetX MNXR109706.
- NAD + (S)-3-Hydroxyhexadecanoyl-CoA <-> H+ + NADH + 3-Oxopalmitoyl-CoA in the cytosol. (S)-3-Hydroxyhexadecanoyl-CoA:NAD+ oxidoreductase (EC 1.1.1.35), encoded by BCPNCO_13885. KEGG R04737; MetaNetX MNXR100548.
- NAD + (S)-3-Hydroxydodecanoyl-CoA <-> H+ + NADH + 3-Oxododecanoyl-CoA in the cytosol. (S)-3-Hydroxydodecanoyl-CoA:NAD+ oxidoreductase (EC 1.1.1.35), encoded by BCPNCO_13885. KEGG R04741; MetaNetX MNXR100546.
- NAD + (S)-Hydroxydecanoyl-CoA <-> H+ + NADH + 3-Oxodecanoyl-CoA in the cytosol. (S)-Hydroxydecanoyl-CoA:NAD+ oxidoreductase (EC 1.1.1.35), encoded by BCPNCO_13885. KEGG R04743; MetaNetX MNXR100545.
- NAD + (S)-Hydroxyoctanoyl-CoA <-> H+ + NADH + 3-Oxooctanoyl-CoA in the cytosol. (S)-Hydroxyoctanoyl-CoA:NAD+ oxidoreductase (EC 1.1.1.35), encoded by BCPNCO_13885. KEGG R04745; MetaNetX MNXR100544.
- NAD + 3alpha,7alpha,24-Trihydroxy-5beta-cholestanoyl-CoA <-> H+ + NADH + 3alpha,7alpha-Dihydroxy-5beta-24-oxocholestanoyl-CoA in the cytosol. 3alpha,7alpha,24-trihydroxy-5beta-cholestanoyl-CoA:NAD+ oxidoreductase (EC 1.1.1.35), encoded by BCPNCO_13885. KEGG R04810; MetaNetX MNXR109134.
- NAD + 3alpha,7alpha,12alpha,24-Tetrahydroxy-5beta-cholestanoyl-CoA <-> H+ + NADH + 3alpha,7alpha,12alpha-Trihydroxy-5beta-24-oxocholestanoyl-CoA in the cytosol. 3alpha,7alpha,12alpha,24-tetrahydroxy-5beta-cholestanoyl-CoA:NAD+ oxidoreductase (EC 1.1.1.35), encoded by BCPNCO_13885. KEGG R04812; MetaNetX MNXR109136.
- NAD + (24R,25R)-3alpha,7alpha,12alpha,24-Tetrahydroxy-5beta-cholestan-26- oyl-CoA <-> H+ + NADH + 3alpha,7alpha,12alpha-Trihydroxy-5beta-24-oxocholestanoyl-CoA in the cytosol. 3alpha,7alpha,12alpha,24-tetrahydroxy-5beta-cholestanoyl-CoA:NAD+ oxidoreductase (EC 1.1.1.35), encoded by BCPNCO_13885.
- NAD + (Hydroxymethylphenyl)succinyl-CoA <-> H+ + NADH + Benzoylsuccinyl-CoA in the cytosol. (3S)-3-Hydroxyacyl-CoA:NAD+ oxidoreductase (EC 1.1.1.35), encoded by BCPNCO_13885. KEGG R05575; MetaNetX MNXR109693.
- H+ + NADH + 3-Oxoadipyl-CoA -> NAD + (3S)-3-Hydroxyadipyl-CoA in the cytosol. (S)-3-hydroxyacyl-CoA:NAD+ oxidoreductase (EC 1.1.1.35), encoded by BCPNCO_13885. KEGG R06941; MetaNetX MNXR100555.
- Acetyl-CoA + carboxybiotin -> Malonyl-CoA + BIOT in the cytosol. Acetyl-CoA carbon-dioxide ligase (EC 2.1.3.15), encoded by BCPNCO_18215.
- NAD + (S)-3-Hydroxyacyl-CoA <-> H+ + NADH + 3-Oxoacyl-CoA in the cytosol. (3S)-3-Hydroxyacyl-CoA:NAD+ oxidoreductase (EC 1.1.1.35), encoded by BCPNCO_13885. KEGG R01778; MetaNetX MNXR100551.
- H+ + NADH + 3-Oxotetradecanoyl-CoA -> NAD + (S)-3-Hydroxytetradecanoyl-CoA in the cytosol. (S)-3-Hydroxytetradecanoyl-CoA:NAD+ oxidoreductase (EC 1.1.1.35), encoded by BCPNCO_13885. KEGG R04739; MetaNetX MNXR100547.
- NAD + 3-Hydroxy-OPC8-CoA <-> H+ + NADH + 3-Oxo-OPC8-CoA in the cytosol. rxn07680 (EC 1.1.1.35), encoded by BCPNCO_13885. KEGG R07890; MetaNetX MNXR111473.
- NAD + 3-Hydroxy-OPC6-CoA <-> H+ + NADH + 3-Oxo-OPC6-CoA in the cytosol. rxn07684 (EC 1.1.1.35), encoded by BCPNCO_13885. KEGG R07894; MetaNetX MNXR111477.
- NAD + 3-Hydroxy-OPC4-CoA <-> H+ + NADH + 3-Oxo-OPC4-CoA in the cytosol. rxn07688 (EC 1.1.1.35), encoded by BCPNCO_13885. KEGG R07898; MetaNetX MNXR111481.
- NAD + 3-Hydroxy-5-methylhex-4-enoyl-CoA <-> H+ + NADH + 5-Methyl-3-oxo-4-hexenoyl-CoA in the cytosol. 3-hydroxy-5-methylhex-4-enoyl-CoA:NAD+ oxidoreductase (EC 1.1.1.35), encoded by BCPNCO_13885. KEGG R08094; MetaNetX MNXR111673.
- NAD + (S)-3-Hydroxyoctadecanoyl-CoA -> H+ + NADH + 3-Oxostearoyl-CoA in the cytosol. 3-hydroxyacyl-CoA dehydrogenase (3-oxooctadecanoyl-CoA) (EC 1.1.1.35), encoded by BCPNCO_13885.
- NAD + (2R)-3-hydroxy-2-methylpropanoate <-> H+ + NADH + (2S)-2-methyl-3-oxopropanoate in the cytosol. 3-Hydroxy-2-methylpropanoate:NAD+ oxidoreductase (EC 1.1.1.35), encoded by BCPNCO_13885.
- H+ + NADPH + Succinyl-CoA <-> NADP + CoA + 4-Oxobutanoate in the cytosol. succinate-semialdehyde:NADP+ oxidoreductase (CoA-acylating) (EC 1.2.1.76), encoded by BCPNCO_19285 or BCPNCO_19935.
- ATP + H2CO3 + Holo-[carboxylase] -> Phosphate + H+ + ADP + Carboxybiotin-carboxyl-carrier protein in the cytosol. biotin-carboxyl-carrier-protein:carbon-dioxide ligase (ADP-forming) (EC 6.3.4.14), encoded by BCPNCO_13535 or BCPNCO_18220. KEGG R04385; MetaNetX MNXR96330.
- Acetyl-CoA + Carboxybiotin-carboxyl-carrier protein -> Malonyl-CoA + Holo-[carboxylase] in the cytosol. Acetyl-CoA:carbon-dioxide ligase (ADP-forming) (EC 2.1.3.15), encoded by BCPNCO_18215. KEGG R04386; MetaNetX MNXR95220.